Heavy Metal Tolerance in an organism or community that the file does not name
Subsystem of SRR9222438.asm1 (Gibbons-Lab/2021_microbiome_course_data), a genome-scale metabolic model of an organism or community that the file does not name. It holds 4 reactions and 1 gene.
The model file names no subsystems; reactions are grouped by the subsystem or pathway that their identifiers have in BiGG, VMH, KEGG or MetaCyc, so a group may be only a fragment of its pathway.

reaction | equation | compartment | EC | gene rule | PMID
Cadmium  Cd2  transport out via proton antiport  cytosolexternal | Cadmium [cytosol] + H+ [periplasm] => Cadmium [extracellular space] + H+ [cytosol] | several | - | k141_43_369 | -
Cadmium  Cd2  transport out via proton antiport  periplasmexternal | Cadmium [periplasm] + H+ [periplasm] => Cadmium [extracellular space] + H+ [cytosol] | several | - | k141_43_369 | -
Zinc  Zn2  transport out via proton antiport  cytosolexternal | H+ [periplasm] + Zinc [cytosol] => H+ [cytosol] + Zinc [extracellular space] | several | - | k141_43_369 | -
Zinc  Zn2  transport out via proton antiport  periplasmexternal | H+ [periplasm] + Zinc [periplasm] => H+ [cytosol] + Zinc [extracellular space] | several | - | k141_43_369 | -